# Acarbose and validamycin biosynthesis - Mycobacterium tuberculosis variant microti
KEGG pathway mmic00525
Organism: Mycobacterium tuberculosis variant microti (Prokaryotes > Bacteria > Actinomycetota > Mycobacterium)
The steps and any description are KEGG's general ones. This genome's genes are matched to them by orthology.
Class: Metabolism > Biosynthesis of other secondary metabolites

## Reactions
D-Glucose 1-phosphate => dTDP-glucose. dTTP + D-Glucose 1-phosphate <=> Diphosphate + dTDP-glucose (R02328, EC 2.7.7.24). Catalysed by glucose-1-phosphate thymidylyltransferase: RN08_0376.
dTDP-glucose => dTDP-4-oxo-6-deoxy-D-glucose. dTDP-glucose <=> dTDP-4-oxo-6-deoxy-D-glucose + H2O (R06513, EC 4.2.1.46). Catalysed by dTDP-glucose 4,6-dehydratase: RN08_3824, RN08_4173.
